Nucleotide interconversion in Bacteroides uniformis CL03T00C23
Subsystem of AGORA2 Bacteroides uniformis CL03T00C23, a genome-scale metabolic model of Bacteroides uniformis CL03T00C23, version 2.01. It holds 57 reactions and 46 genes.

1. 2,3-Cyclic UMP 3-nucleotidohydrolase, EC 3.1.4.16
   2,3-cyclic UMP(1-) + H2O => 3-UMP(2-) + H+  (cytosol)
   Genes: WP_005836097.1 or HMPREF1072_RS14820
   MetaNetX MNXR34

2. 2,3-Cyclic CMP 3-nucleotidohydrolase, EC 3.1.4.16
   2,3-Cyclic CMP + H2O => 3-cmp + H+  (cytosol)
   Genes: WP_005836097.1 or HMPREF1072_RS14820
   MetaNetX MNXR35

3. 2,3-Cyclic AMP 3-nucleotidohydrolase, EC 3.1.4.16
   2,3-Cyclic AMP + H2O => 3-AMP(2-) + H+  (cytosol)
   Genes: HMPREF1072_RS14820 or WP_005836097.1
   MetaNetX MNXR36

4. 2,3-Cyclic GMP 3-nucleotidohydrolase, EC 3.1.4.16
   2,3-Cyclic GMP + H2O => 3-GMP + H+  (cytosol)
   Genes: WP_005836097.1 or HMPREF1072_RS14820
   MetaNetX MNXR37

5. Adenylate Kinase, EC 2.7.4.3
   AMP + ATP <=> 2 ADP  (cytosol)
   Genes: 997889.3.2417_17.peg
   Rhea 12976; KEGG R00127; MetaNetX MNXR95450

6. adenylate kinase (dTTP)
   AMP + dTTP <=> ADP + dTDP  (cytosol)
   Genes: 997889.3.2417_17.peg

7. Adentylate Kinase (GTP), EC 2.7.4.10, 2.7.4.4
   AMP + GTP <=> ADP + GDP  (cytosol)
   Genes: 997889.3.2417_17.peg
   MetaNetX MNXR95452

8. ADPribose Diphosphatase, EC 3.6.1.13
   ADPribose + H2O => AMP + 2 H+ + alpha-D-Ribose 5-phosphate  (cytosol)
   Genes: HMPREF1072_RS03510
   MetaNetX MNXR95480

9. Adenylosuccinate Synthase, EC 6.3.4.4
   L-aspartate + GTP + IMP => N6-(1,2-Dicarboxyethyl)-AMP + GDP + 2 H+ + phosphate  (cytosol)
   Genes: 997889.3.2650.peg
   Rhea 15756; KEGG R01135; MetaNetX MNXR95495

10. AMP nucleosidase, EC 3.2.2.4
   AMP + H2O => Adenine + alpha-D-Ribose 5-phosphate  (cytosol)
   Genes: HMPREF1072_RS19155 or WP_005837181.1
   MetaNetX MNXR68363

11. Purine-Nucleoside Phosphorylase (Adenosine), EC 2.4.2.1
   Adenosine + phosphate <=> Adenine + alpha-D-Ribose 1-phosphate  (cytosol)
   Genes: (HMPREF1072_RS13900 or HMPREF1072_RS12675) or QWU49_RS09735
   Rhea 27645; KEGG R01561; MetaNetX MNXR103343

12. Purine-Nucleoside Phosphorylase (Xanthosine), EC 2.4.2.-, 2.4.2.1
   phosphate + xanthosine <=> alpha-D-Ribose 1-phosphate + Xanthine  (cytosol)
   Genes: (HMPREF1072_RS12675 or HMPREF1072_RS13900) or QWU49_RS09735
   Rhea 27641; KEGG R02297; MetaNetX MNXR103349

13. 3, 5-Bisphosphate Nucleotidase, EC 3.1.3.7, 3.1.3.97
   H2O + adenosine 3,5-bismonophosphate(4-) => AMP + phosphate  (cytosol)
   Genes: HMPREF1072_RS14605
   Rhea 10043; KEGG R00188; MetaNetX MNXR96321

14. CTP Synthase (NH3), EC 6.3.4.2
   ATP + Ammonium + UTP => ADP + CTP + 2 H+ + phosphate  (cytosol)
   Genes: HMPREF1072_RS18120 or (HMPREF1072_RS09435 or QWU49_RS02280)
   Rhea 16600; KEGG R00571; MetaNetX MNXR96944

15. adenylate kinase (CTP)
   AMP + CTP <=> ADP + CDP  (cytosol)
   Genes: 997889.3.2417_17.peg

16. Cytidylate Kinase (CMP), EC 2.7.4.14, 2.7.4.25
   ATP + CMP <=> ADP + CDP  (cytosol)
   Genes: HMPREF1072_RS03535 or QWU49_RS19000 or WP_034522765.1 or HMPREF1072_RS03405
   Rhea 11603; KEGG R00512; MetaNetX MNXR97047

17. ribonucleoside-triphosphate reductase (CTP), EC 1.17.4.2
   CTP + Reduced thioredoxin => dCTP + H2O + Oxidized thioredoxin  (cytosol)
   Genes: HMPREF1072_RS19985 or QWU49_RS16130
   KEGG R02022; MetaNetX MNXR104076

18. adenylate kinase (dCTP)
   AMP + dCTP <=> ADP + dCDP  (cytosol)
   Genes: 997889.3.2417_17.peg

19. Cytidylate Kinase (dCMP), EC 2.7.4.13, 2.7.4.14, 2.7.4.25
   ATP + dCMP <=> ADP + dCDP  (cytosol)
   Genes: HMPREF1072_RS03535 or QWU49_RS19000 or WP_034522765.1 or HMPREF1072_RS03405
   Rhea 25097; KEGG R01665; MetaNetX MNXR97053

20. ATPcytidine 5-Phosphotransferase, EC 2.7.1.213, 2.7.1.48
   ATP + Cytidine => ADP + CMP + H+  (cytosol)
   Genes: HMPREF1072_RS02340 or HMPREF1072_RS08335 or udk
   Rhea 24677; KEGG R00513; MetaNetX MNXR97041

21. cytidine kinase (GTP), EC 2.7.1.213, 2.7.1.48
   Cytidine + GTP => CMP + GDP + H+  (cytosol)
   Genes: udk or HMPREF1072_RS08335 or HMPREF1072_RS02340
   Rhea 28165; KEGG R00517; MetaNetX MNXR97042

22. ITPcytidine 5-phosphotransferase, EC 2.7.4.14
   Cytidine + ITP(3-) => CMP + H+ + IDP(3-)  (cytosol)
   Genes: HMPREF1072_RS03535 or QWU49_RS19000 or WP_034522765.1 or HMPREF1072_RS03405
   MetaNetX MNXR73711

23. UTPcytidine 5-phosphotransferase, EC 2.7.1.48
   Cytidine + UTP => CMP + H+ + UDP  (cytosol)
   Genes: udk or HMPREF1072_RS08335 or HMPREF1072_RS02340
   MetaNetX MNXR73672

24. Deoxyguanylate Kinase (dGMP:ATP), EC 2.7.4.12, 2.7.4.13, 2.7.4.8
   ATP + dGMP <=> ADP + dGDP  (cytosol)
   Genes: (gmk or HMPREF1072_RS03065) or thiL or (gmk or HMPREF1072_RS03065)
   Rhea 12700; KEGG R02090; MetaNetX MNXR97320

25. adenylate kinase (dGTP)
   AMP + dGTP <=> ADP + dGDP  (cytosol)
   Genes: 997889.3.2417_17.peg

26. Deoxyuridine Kinase (ATP:Deoxyuridine), EC 2.7.1.145, 2.7.1.21
   ATP + Deoxyuridine => ADP + dUMP + H+  (cytosol)
   Genes: (WP_005835020.1 or HMPREF1072_RS10400) or WP_005836053.1
   Rhea 28209; KEGG R02099; MetaNetX MNXR97817

27. Thymidylate Synthase, EC 2.1.1.45
   dUMP + 5,10-Methylenetetrahydrofolate => 7,8-Dihydrofolate + dTMP  (cytosol)
   Genes: 997889.3.692_20.peg
   KEGG R02101; MetaNetX MNXR104889

28. DTMP Kinase, EC 2.7.4.12, 2.7.4.13, 2.7.4.9
   ATP + dTMP => ADP + dTDP  (cytosol)
   Genes: thiL
   Rhea 13520; KEGG R02094; MetaNetX MNXR97804

29. ATP:dUMP Phosphotransferase, EC 3.2.1.18
   ATP + dUMP <=> ADP + dUDP  (cytosol)
   Genes: HMPREF1072_RS03065 or gmk
   MetaNetX MNXR70065

30. adenylate kinase (dUTP)
   AMP + dUTP <=> ADP + dUDP  (cytosol)
   Genes: 997889.3.2417_17.peg

31. Deoxyuridine Phosphorylase, EC 2.4.2.1, 2.4.2.2, 2.4.2.3, 2.4.2.4
   Deoxyuridine + phosphate <=> 2-Deoxy-D-ribose 1-phosphate + uracil  (cytosol)
   Genes: (HMPREF1072_RS13900 or HMPREF1072_RS12675) or QWU49_RS09735
   Rhea 22827; KEGG R02484; MetaNetX MNXR97818

32. IMP Dehydrogenase, EC 1.1.1.205
   H2O + IMP + NAD+ => H+ + NADH + Xanthosine 5-phosphate  (cytosol)
   Genes: 997889.3.2469_19.peg or 997889.3.2470_19.peg
   Rhea 11711; KEGG R01130; MetaNetX MNXR100830

33. GMP Synthase, EC 6.3.5.2
   ATP + L-glutamine + H2O + Xanthosine 5-phosphate => AMP + L-glutamate + GMP + 2 H+ + Diphosphate  (cytosol)
   Genes: 997889.3.959_17.peg
   Rhea 11683; KEGG R01231; MetaNetX MNXR100384

34. Guanylate Kinase (GMP:ATP), EC 2.7.4.8
   ATP + GMP <=> ADP + GDP  (cytosol)
   Genes: (gmk or HMPREF1072_RS03065) or (HMPREF1072_RS03065 or gmk)
   Rhea 20783; KEGG R00332; MetaNetX MNXR100144

35. guanylate kinase (GMPdATP), EC 2.7.4.8
   dATP + GMP <=> dADP + GDP  (cytosol)
   Genes: gmk or HMPREF1072_RS03065
   MetaNetX MNXR69139

36. adenylate kinase (dATP)
   AMP + dATP <=> ADP + dADP  (cytosol)
   Genes: 997889.3.2417_17.peg

37. ATP:AMP Phosphotransferase Ec:2.7.4.11
   ATP + dAMP(2-) <=> ADP + dADP  (cytosol)
   Genes: QWU49_RS08790 or HMPREF1072_RS11655
   MetaNetX MNXR68634

38. 5-Nucleotidase (GMP), EC 3.1.3.5
   GMP + H2O => Guanosine + phosphate  (cytosol)
   Genes: HMPREF1072_RS09550 or HMPREF1072_RS09545 or HMPREF1072_RS14820 or WP_005834787.1
   Rhea 27717; KEGG R01227; MetaNetX MNXR100381

39. Guanosine Aminohydrolase, EC 3.5.4.15
   Guanosine + H2O + H+ <=> Ammonium + xanthosine  (cytosol)
   Genes: HMPREF1072_RS00945
   KEGG R02145; MetaNetX MNXR105466

40. 5-Nucleotidase (XMP), EC 3.1.3.5
   H2O + Xanthosine 5-phosphate => phosphate + xanthosine  (cytosol)
   Genes: HMPREF1072_RS09550 or WP_005834787.1 or HMPREF1072_RS09545 or HMPREF1072_RS14820
   Rhea 28533; KEGG R02719; MetaNetX MNXR102029

41. ATP:nucleoside-phosphate phosphotransferase
   ATP + Nucleoside phosphate <=> ADP + Nucleoside diphosphate  (cytosol)
   Genes: HMPREF1072_RS03065 or gmk

42. 5-Nucleotidase (dAMP), EC 3.1.3.5, 3.1.3.89
   dAMP(2-) + H2O => 2-deoxyadenosine + phosphate  (cytosol)
   Genes: WP_005834787.1 or HMPREF1072_RS09545 or HMPREF1072_RS14820 or HMPREF1072_RS09550
   Rhea 29374; KEGG R02088; MetaNetX MNXR102036

43. 5-Nucleotidase (AMP), EC 3.1.3.5
   AMP + H2O => Adenosine + phosphate  (cytosol)
   Genes: HMPREF1072_RS09550 or WP_005834787.1 or HMPREF1072_RS09545 or HMPREF1072_RS14820
   Rhea 29378; KEGG R00183; MetaNetX MNXR102037

44. Adenosine Kinase, EC 2.7.1.20, 2.7.1.74
   Adenosine + ATP => ADP + AMP + H+  (cytosol)
   Genes: WP_005832701.1 or HMPREF1072_RS02165
   Rhea 20827; KEGG R00185; MetaNetX MNXR95456

45. 5-Nucleotidase (dGMP), EC 3.1.3.5, 3.1.3.89
   dGMP + H2O => Deoxyguanosine + phosphate  (cytosol)
   Genes: WP_005834787.1 or HMPREF1072_RS09545 or HMPREF1072_RS14820 or HMPREF1072_RS09550
   Rhea 29382; KEGG R01968; MetaNetX MNXR102038

46. guanosine-3,5-bis(diphosphate) 3-diphosphatase, EC 3.1.7.2
   H2O + Guanosine 3,5-bis(diphosphate) => GDP + Diphosphate  (cytosol)
   Genes: HMPREF1072_RS10915
   MetaNetX MNXR69771

47. ribonucleoside-triphosphate reductase (ATP), EC 1.17.4.2
   ATP + Reduced thioredoxin => dATP + H2O + Oxidized thioredoxin  (cytosol)
   Genes: HMPREF1072_RS19985 or QWU49_RS16130
   KEGG R02014; MetaNetX MNXR104070

48. ribonucleoside-triphosphate reductase (GTP), EC 1.17.4.2
   GTP + Reduced thioredoxin => dGTP + H2O + Oxidized thioredoxin  (cytosol)
   Genes: HMPREF1072_RS19985 or QWU49_RS16130
   KEGG R02020; MetaNetX MNXR104073

49. Nucleoside triphosphate tripolyhydrolase, EC 3.1.5.1
   dGTP + H2O => Deoxyguanosine + triphosphate(5-)  (cytosol)
   Genes: HMPREF1072_RS08610
   MetaNetX MNXR69563

50. adenylate kinase (Inorganic triphosphate), EC 2.7.4.3
   AMP + triphosphate(5-) <=> ADP + Diphosphate  (cytosol)
   Genes: HMPREF1072_RS11655 or QWU49_RS08790
   MetaNetX MNXR480

51. ribonucleoside-triphosphate reductase (UTP), EC 1.17.4.2
   Reduced thioredoxin + UTP => dUTP + H2O + Oxidized thioredoxin  (cytosol)
   Genes: HMPREF1072_RS19985 or QWU49_RS16130
   KEGG R02023; MetaNetX MNXR104079

52. Sulfate Adenylyltransferase, EC 2.7.7.4
   ATP + H+ + sulfate => 5-adenylyl sulfate(2-) + Diphosphate  (cytosol)
   Genes: 997889.3.3038_10.peg or 997889.3.3039_9.peg
   KEGG R00529; MetaNetX MNXR104240

53. Adenylyl-Sulfate Kinase, EC 2.7.1.25
   5-adenylyl sulfate(2-) + ATP => ADP + H+ + Phosphoadenosine phosphosulfate  (cytosol)
   Genes: 997889.3.3037.peg
   Rhea 24155; KEGG R00509; MetaNetX MNXR95159

54. Thymidine Kinase (ATP:Thymidine), EC 2.7.1.145, 2.7.1.21
   ATP + Thymidine => ADP + dTMP + H+  (cytosol)
   Genes: (HMPREF1072_RS10400 or WP_005835020.1) or WP_005836053.1
   KEGG R01567; MetaNetX MNXR104885

55. UMP Kinase, EC 2.7.4.14, 2.7.4.22, 2.7.4.4
   ATP + UMP <=> ADP + UDP  (cytosol)
   Genes: (QWU49_RS08790 or HMPREF1072_RS11655) or (gmk or HMPREF1072_RS03065)
   KEGG R00158; MetaNetX MNXR105118

56. Uridine triphosphate:AMP phosphotransferase, EC 2.7.4.10
   AMP + UTP <=> ADP + UDP  (cytosol)
   Genes: 997889.3.2417_17.peg
   MetaNetX MNXR73615

57. Hypoxanthine:Oxygen Oxidoreductase, EC 1.17.3.2
   H2O + Hypoxanthine + O2 => Hydrogen peroxide + Xanthine  (cytosol)
   Genes: QWU49_RS16130